One subsystem of NT5032 (franciscozorrilla/melanie_screen_GEMs), a genome-scale metabolic model of an organism or community that the file does not name: 118 reactions and 13 genes.
The model file names no subsystems; reactions are grouped by the subsystem or pathway that their identifiers have in BiGG, VMH, KEGG or MetaCyc, so a group may be only a fragment of its pathway.

1. Acyl-(acyl carrier protein):phosphate acyltransferase (C12:0)
   Dodecanoyl-ACP (n-C12:0ACP) + H+ + Phosphate -> Acyl carrier protein + Dodecanoly-phosphate (n-C12:0)  (cytosol)

2. Acylphosphatase (C12:0)
   Dodecanoly-phosphate (n-C12:0) + H2O -> Dodecanoate (n-C12:0) + 2 H+ + Phosphate  (cytosol)
   Genes: NZ_CP075979_1_2160

3. 2-acyl-glycerophospho-glycerol acyltransferase (n-C12:0)
   2-Acyl-sn-glycero-3-phosphoglycerol (n-C12:0) + ATP + Dodecanoate (n-C12:0) -> AMP + Phosphatidylglycerol (didodecanoyl, n-C12:0) + Diphosphate  (cytosol)

4. Acyl-(acyl carrier protein):phosphate acyltransferase (C14:0)
   H+ + Myristoyl-ACP (n-C14:0ACP) + Phosphate -> Acyl carrier protein + Tetradecanoyl-phosphate (n-C14:0)  (cytosol)

5. Acylphosphatase (C14:0)
   H2O + Tetradecanoyl-phosphate (n-C14:0) -> 2 H+ + Phosphate + Tetradecanoate (n-C14:0)  (cytosol)
   Genes: NZ_CP075979_1_2160

6. 2-acyl-glycerophospho-glycerol acyltransferase (n-C14:0)
   2-Acyl-sn-glycero-3-phosphoglycerol (n-C14:0) + ATP + Tetradecanoate (n-C14:0) -> AMP + Phosphatidylglycerol (ditetradecanoyl, n-C14:0) + Diphosphate  (cytosol)

7. Acyl-(acyl carrier protein):phosphate acyltransferase (C14:1)
   H+ + Phosphate + Cis-tetradec-7-enoyl-[acyl-carrier protein] (n-C14:1) -> Acyl carrier protein + Tetradecanoyl-phosphate (n-C14:1)  (cytosol)

8. Acylphosphatase (C14:1)
   H2O + Tetradecanoyl-phosphate (n-C14:1) -> 2 H+ + Phosphate + Tetradecenoate (n-C14:1)  (cytosol)
   Genes: NZ_CP075979_1_2160

9. 2-acyl-glycerophospho-glycerol acyltransferase (n-C14:1)
   2-Acyl-sn-glycero-3-phosphoglycerol (n-C14:1) + ATP + Tetradecenoate (n-C14:1) -> AMP + Phosphatidylglycerol (ditetradec-7-enoyl, n-C14:1) + Diphosphate  (cytosol)

10. Acyl-(acyl carrier protein):phosphate acyltransferase (C16:0)
   H+ + Palmitoyl-ACP (n-C16:0ACP) + Phosphate -> Acyl carrier protein + Hexadecanoyl-phosphate (n-C16:0)  (cytosol)

11. Acylphosphatase (C16:0)
   H2O + Hexadecanoyl-phosphate (n-C16:0) -> 2 H+ + Hexadecanoate (n-C16:0) + Phosphate  (cytosol)
   Genes: NZ_CP075979_1_2160

12. 2-acyl-glycerophospho-glycerol acyltransferase (n-C16:0)
   2-Acyl-sn-glycero-3-phosphoglycerol (n-C16:0) + ATP + Hexadecanoate (n-C16:0) -> AMP + Phosphatidylglycerol (dihexadecanoyl, n-C16:0) + Diphosphate  (cytosol)

13. Acyl-(acyl carrier protein):phosphate acyltransferase (C16:1)
   H+ + Cis-hexadec-9-enoyl-[acyl-carrier protein] (n-C16:1) + Phosphate -> Acyl carrier protein + Hexadecanoyl-phosphate (n-C16:1)  (cytosol)

14. Acylphosphatase (C16:1)
   H2O + Hexadecanoyl-phosphate (n-C16:1) -> 2 H+ + Hexadecenoate (n-C16:1) + Phosphate  (cytosol)
   Genes: NZ_CP075979_1_2160

15. 2-acyl-glycerophospho-glycerol acyltransferase (n-C16:1)
   2-Acyl-sn-glycero-3-phosphoglycerol (n-C16:1) + ATP + Hexadecenoate (n-C16:1) -> AMP + Phosphatidylglycerol (dihexadec-9-enoyl, n-C16:1) + Diphosphate  (cytosol)

16. Acyl-(acyl carrier protein):phosphate acyltransferase (C18:0)
   H+ + Octadecanoyl-ACP (n-C18:0ACP) + Phosphate -> Acyl carrier protein + Octadecanoyl-phosphate (n-C18:0)  (cytosol)

17. Acylphosphatase (C18:0)
   H2O + Octadecanoyl-phosphate (n-C18:0) -> 2 H+ + Octadecanoate (n-C18:0) + Phosphate  (cytosol)
   Genes: NZ_CP075979_1_2160

18. 2-acyl-glycerophospho-glycerol acyltransferase (n-C18:0)
   2-Acyl-sn-glycero-3-phosphoglycerol (n-C18:0) + ATP + Octadecanoate (n-C18:0) -> AMP + Phosphatidylglycerol (dioctadecanoyl, n-C18:0) + Diphosphate  (cytosol)

19. Acyl-(acyl carrier protein):phosphate acyltransferase (C18:1)
   H+ + Cis-octadec-11-enoyl-[acyl-carrier protein] (n-C18:1) + Phosphate -> Acyl carrier protein + Octadecanoyl-phosphate (n-C18:1)  (cytosol)

20. Acylphosphatase (C18:1)
   H2O + Octadecanoyl-phosphate (n-C18:1) -> 2 H+ + Octadecenoate (n-C18:1) + Phosphate  (cytosol)
   Genes: NZ_CP075979_1_2160

21. 2-acyl-glycerophospho-glycerol acyltransferase (n-C18:1)
   2-Acyl-sn-glycero-3-phosphoglycerol (n-C18:1) + ATP + Octadecenoate (n-C18:1) -> AMP + Phosphatidylglycerol (dioctadec-11-enoyl, n-C18:1) + Diphosphate  (cytosol)

22. Diacylglycerol kinase (n-C12:0)
   1,2-Diacyl-sn-glycerol (didodecanoyl, n-C12:0) + ATP -> ADP + H+ + 1,2-didodecanoyl-sn-glycerol 3-phosphate  (cytosol)
   Genes: NZ_CP075979_1_2204

23. CDP-diacylglycerol synthetase (n-C12:0), EC 2.7.7.41
   CTP + H+ + 1,2-didodecanoyl-sn-glycerol 3-phosphate -> CDP-1,2-didodecanoylglycerol + Diphosphate  (cytosol)
   Genes: NZ_CP075979_1_1865

24. Phosphatidylglycerol synthase (n-C12:0), EC 2.7.8.5
   CDP-1,2-didodecanoylglycerol + Glycerol 3-phosphate -> CMP + H+ + Phosphatidylglycerophosphate (didodecanoyl, n-C12:0)  (cytosol)
   Genes: NZ_CP075979_1_1855

25. Phosphatidylserine syntase (n-C12:0), EC 2.7.8.8
   CDP-1,2-didodecanoylglycerol + L-Serine -> CMP + H+ + Phosphatidylserine (didodecanoyl, n-C12:0)  (cytosol)
   Genes: NZ_CP075979_1_1496

26. Phosphatidylserine decarboxylase (n-C12:0), EC 4.1.1.65
   H+ + Phosphatidylserine (didodecanoyl, n-C12:0) -> CO2 + Phosphatidylethanolamine (didodecanoyl, n-C12:0)  (cytosol)
   Genes: NZ_CP075979_1_31

27. Diacylglycerol kinase (n-C14:0)
   1,2-Diacyl-sn-glycerol (ditetradecanoyl, n-C14:0) + ATP -> ADP + H+ + 1,2-ditetradecanoyl-sn-glycerol 3-phosphate  (cytosol)
   Genes: NZ_CP075979_1_2204

28. CDP-diacylglycerol synthetase (n-C14:0), EC 2.7.7.41
   CTP + H+ + 1,2-ditetradecanoyl-sn-glycerol 3-phosphate -> CDP-1,2-ditetradecanoylglycerol + Diphosphate  (cytosol)
   Genes: NZ_CP075979_1_1865

29. Phosphatidylglycerol synthase (n-C14:0)
   CDP-1,2-ditetradecanoylglycerol + Glycerol 3-phosphate -> CMP + H+ + Phosphatidylglycerophosphate (ditetradecanoyl, n-C14:0)  (cytosol)
   Genes: NZ_CP075979_1_1855

30. Phosphatidylserine syntase (n-C14:0)
   CDP-1,2-ditetradecanoylglycerol + L-Serine -> CMP + H+ + Phosphatidylserine (ditetradecanoyl, n-C14:0)  (cytosol)
   Genes: NZ_CP075979_1_1496

31. Phosphatidylserine decarboxylase (n-C14:0)
   H+ + Phosphatidylserine (ditetradecanoyl, n-C14:0) -> CO2 + Phosphatidylethanolamine (ditetradecanoyl, n-C14:0)  (cytosol)
   Genes: NZ_CP075979_1_31

32. Diacylglycerol kinase (n-C14:1)
   1,2-Diacyl-sn-glycerol (ditetradec-7-enoyl, n-C14:1) + ATP -> ADP + H+ + 1,2-ditetradec-7-enoyl-sn-glycerol 3-phosphate  (cytosol)

33. CDP-diacylglycerol synthetase (n-C14:1), EC 2.7.7.41
   CTP + H+ + 1,2-ditetradec-7-enoyl-sn-glycerol 3-phosphate -> CDP-1,2-ditetradec-7-enoylglycerol + Diphosphate  (cytosol)

34. Phosphatidylglycerol synthase (n-C14:1)
   CDP-1,2-ditetradec-7-enoylglycerol + Glycerol 3-phosphate -> CMP + H+ + Phosphatidylglycerophosphate (ditetradec-7-enoyl, n-C14:1)  (cytosol)

35. Phosphatidylserine syntase (n-C14:1)
   CDP-1,2-ditetradec-7-enoylglycerol + L-Serine -> CMP + H+ + Phosphatidylserine (ditetradec-7-enoyl, n-C14:1)  (cytosol)

36. Phosphatidylserine decarboxylase (n-C14:1)
   H+ + Phosphatidylserine (ditetradec-7-enoyl, n-C14:1) -> CO2 + Phosphatidylethanolamine (ditetradec-7-enoyl, n-C14:1)  (cytosol)

37. Diacylglycerol kinase (n-C16:0), EC 2.7.1.107
   1,2-Diacyl-sn-glycerol (dihexadecanoyl, n-C16:0) + ATP -> ADP + H+ + 1,2-dihexadecanoyl-sn-glycerol 3-phosphate  (cytosol)
   Genes: NZ_CP075979_1_2204

38. CDP-diacylglycerol synthetase (n-C16:0), EC 2.7.7.41
   CTP + H+ + 1,2-dihexadecanoyl-sn-glycerol 3-phosphate -> CDP-1,2-dihexadecanoylglycerol + Diphosphate  (cytosol)
   Genes: NZ_CP075979_1_1865

39. Phosphatidylglycerol synthase (n-C16:0), EC 2.7.8.5
   CDP-1,2-dihexadecanoylglycerol + Glycerol 3-phosphate -> CMP + H+ + Phosphatidylglycerophosphate (dihexadecanoyl, n-C16:0)  (cytosol)
   Genes: NZ_CP075979_1_1855

40. Phosphatidylserine syntase (n-C16:0), EC 2.7.8.8
   CDP-1,2-dihexadecanoylglycerol + L-Serine -> CMP + H+ + Phosphatidylserine (dihexadecanoyl, n-C16:0)  (cytosol)
   Genes: NZ_CP075979_1_1496

41. Phosphatidylserine decarboxylase (n-C16:0), EC 4.1.1.65
   H+ + Phosphatidylserine (dihexadecanoyl, n-C16:0) -> CO2 + Phosphatidylethanolamine (dihexadecanoyl, n-C16:0)  (cytosol)
   Genes: NZ_CP075979_1_31

42. Diacylglycerol kinase (n-C16:1)
   1,2-Diacyl-sn-glycerol (dihexadec-9-enoyl, n-C16:1) + ATP -> ADP + H+ + 1,2-dihexadec-9-enoyl-sn-glycerol 3-phosphate  (cytosol)
   Genes: NZ_CP075979_1_2204

43. CDP-diacylglycerol synthetase (n-C16:1), EC 2.7.7.41
   CTP + H+ + 1,2-dihexadec-9-enoyl-sn-glycerol 3-phosphate -> CDP-1,2-dihexadec-9-enoylglycerol + Diphosphate  (cytosol)
   Genes: NZ_CP075979_1_1865

44. Phosphatidylglycerol synthase (n-C16:1), EC 2.7.8.5
   CDP-1,2-dihexadec-9-enoylglycerol + Glycerol 3-phosphate -> CMP + H+ + Phosphatidylglycerophosphate (dihexadec-9-enoyl, n-C16:1)  (cytosol)
   Genes: NZ_CP075979_1_1855

45. Phosphatidylserine syntase (n-C16:1), EC 2.7.8.8
   CDP-1,2-dihexadec-9-enoylglycerol + L-Serine -> CMP + H+ + Phosphatidylserine (dihexadec-9-enoyl, n-C16:1)  (cytosol)
   Genes: NZ_CP075979_1_1496

46. Phosphatidylserine decarboxylase (n-C16:1), EC 4.1.1.65
   H+ + Phosphatidylserine (dihexadec-9-enoyl, n-C16:1) -> CO2 + Phosphatidylethanolamine (dihexadec-9enoyl, n-C16:1)  (cytosol)
   Genes: NZ_CP075979_1_31

47. Diacylglycerol kinase (n-C18:0)
   1,2-Diacyl-sn-glycerol (dioctadecanoyl, n-C18:0) + ATP -> ADP + H+ + 1,2-dioctadecanoyl-sn-glycerol 3-phosphate  (cytosol)
   Genes: NZ_CP075979_1_2204

48. CDP-diacylglycerol synthetase (n-C18:0), EC 2.7.7.41
   CTP + H+ + 1,2-dioctadecanoyl-sn-glycerol 3-phosphate -> CDP-1,2-dioctadecanoylglycerol + Diphosphate  (cytosol)
   Genes: NZ_CP075979_1_1865

49. Phosphatidylglycerol synthase (n-C18:0), EC 2.7.8.5
   CDP-1,2-dioctadecanoylglycerol + Glycerol 3-phosphate -> CMP + H+ + Phosphatidylglycerophosphate (dioctadecanoyl, n-C18:0)  (cytosol)
   Genes: NZ_CP075979_1_1855

50. Phosphatidylserine syntase (n-C18:0), EC 2.7.8.8
   CDP-1,2-dioctadecanoylglycerol + L-Serine -> CMP + H+ + Phosphatidylserine (dioctadecanoyl, n-C18:0)  (cytosol)
   Genes: NZ_CP075979_1_1496

51. Phosphatidylserine decarboxylase (n-C18:0), EC 4.1.1.65
   H+ + Phosphatidylserine (dioctadecanoyl, n-C18:0) -> CO2 + Phosphatidylethanolamine (dioctadecanoyl, n-C18:0)  (cytosol)
   Genes: NZ_CP075979_1_31

52. Diacylglycerol kinase (n-C18:1)
   1,2-Diacyl-sn-glycerol (dioctadec-11-enoyl, n-C18:1) + ATP -> ADP + H+ + 1,2-dioctadec-11-enoyl-sn-glycerol 3-phosphate  (cytosol)
   Genes: NZ_CP075979_1_2204

53. CDP-diacylglycerol synthetase (n-C18:1), EC 2.7.7.41
   CTP + H+ + 1,2-dioctadec-11-enoyl-sn-glycerol 3-phosphate -> CDP-1,2-dioctadec-11-enoylglycerol + Diphosphate  (cytosol)
   Genes: NZ_CP075979_1_1865

54. Phosphatidylglycerol synthase (n-C18:1), EC 2.7.8.5
   CDP-1,2-dioctadec-11-enoylglycerol + Glycerol 3-phosphate -> CMP + H+ + Phosphatidylglycerophosphate (dioctadec-11-enoyl, n-C18:1)  (cytosol)
   Genes: NZ_CP075979_1_1855

55. Phosphatidylserine syntase (n-C18:1), EC 2.7.8.8
   CDP-1,2-dioctadec-11-enoylglycerol + L-Serine -> CMP + H+ + Phosphatidylserine (dioctadec-11-enoyl, n-C18:1)  (cytosol)
   Genes: NZ_CP075979_1_1496

56. Phosphatidylserine decarboxylase (n-C18:1), EC 4.1.1.65
   H+ + Phosphatidylserine (dioctadec-11-enoyl, n-C18:1) -> CO2 + Phosphatidylethanolamine (dioctadec-11-enoyl, n-C18:1)  (cytosol)
   Genes: NZ_CP075979_1_31

57. Glycerophosphodiester phosphodiesterase (Glycerophosphocholine), EC 3.1.4.46
   Sn-Glycero-3-phosphocholine + H2O -> Choline + Glycerol 3-phosphate + H+  (cytosol)
   Genes: NZ_CP075979_1_437

58. Glycerol-3-phosphate acyltransferase (C12:0), EC 2.3.1.15
   Dodecanoyl-ACP (n-C12:0ACP) + Glycerol 3-phosphate -> 1-dodecanoyl-sn-glycerol 3-phosphate + Acyl carrier protein  (cytosol)
   Genes: NZ_CP075979_1_1901

59. 1-tetradecanoyl-sn-glycerol 3-phosphate O-acyltransferase (n-C12:0), EC 2.3.1.51
   1-dodecanoyl-sn-glycerol 3-phosphate + Dodecanoyl-ACP (n-C12:0ACP) -> Acyl carrier protein + 1,2-didodecanoyl-sn-glycerol 3-phosphate  (cytosol)
   Genes: NZ_CP075979_1_1486 or NZ_CP075979_1_1582

60. Glycerol-3-phosphate acyltransferase (C14:0), EC 2.3.1.15
   Glycerol 3-phosphate + Myristoyl-ACP (n-C14:0ACP) -> 1-tetradecanoyl-sn-glycerol 3-phosphate + Acyl carrier protein  (cytosol)
   Genes: NZ_CP075979_1_1901

61. 1-tetradecanoyl-sn-glycerol 3-phosphate O-acyltransferase (n-C14:0), EC 2.3.1.51
   1-tetradecanoyl-sn-glycerol 3-phosphate + Myristoyl-ACP (n-C14:0ACP) -> Acyl carrier protein + 1,2-ditetradecanoyl-sn-glycerol 3-phosphate  (cytosol)
   Genes: NZ_CP075979_1_1486 or NZ_CP075979_1_1582

62. Glycerol-3-phosphate acyltransferase (C14:1), EC 2.3.1.15
   Glycerol 3-phosphate + Cis-tetradec-7-enoyl-[acyl-carrier protein] (n-C14:1) -> 1-tetradec-7-enoyl-sn-glycerol 3-phosphate + Acyl carrier protein  (cytosol)

63. 1-tetradec-7-enoyl-sn-glycerol 3-phosphate O-acyltransferase (n-C14:1), EC 2.3.1.51
   1-tetradec-7-enoyl-sn-glycerol 3-phosphate + Cis-tetradec-7-enoyl-[acyl-carrier protein] (n-C14:1) -> Acyl carrier protein + 1,2-ditetradec-7-enoyl-sn-glycerol 3-phosphate  (cytosol)

64. Glycerol-3-phosphate acyltransferase (C16:0), EC 2.3.1.15
   Glycerol 3-phosphate + Palmitoyl-ACP (n-C16:0ACP) -> 1-hexadecanoyl-sn-glycerol 3-phosphate + Acyl carrier protein  (cytosol)
   Genes: NZ_CP075979_1_1901

65. 1-hexadecanoyl-sn-glycerol 3-phosphate O-acyltransferase (n-C16:0), EC 2.3.1.51
   1-hexadecanoyl-sn-glycerol 3-phosphate + Palmitoyl-ACP (n-C16:0ACP) -> Acyl carrier protein + 1,2-dihexadecanoyl-sn-glycerol 3-phosphate  (cytosol)
   Genes: NZ_CP075979_1_1486 or NZ_CP075979_1_1582

66. Glycerol-3-phosphate acyltransferase (C16:1), EC 2.3.1.15
   Glycerol 3-phosphate + Cis-hexadec-9-enoyl-[acyl-carrier protein] (n-C16:1) -> 1-hexadec-9-enoyl-sn-glycerol 3-phosphate + Acyl carrier protein  (cytosol)
   Genes: NZ_CP075979_1_1901

67. 1-hexadec-7-enoyl-sn-glycerol 3-phosphate O-acyltransferase (n-C16:1), EC 2.3.1.51
   1-hexadec-9-enoyl-sn-glycerol 3-phosphate + Cis-hexadec-9-enoyl-[acyl-carrier protein] (n-C16:1) -> Acyl carrier protein + 1,2-dihexadec-9-enoyl-sn-glycerol 3-phosphate  (cytosol)
   Genes: NZ_CP075979_1_1486 or NZ_CP075979_1_1582

68. Glycerol-3-phosphate acyltransferase (C18:0), EC 2.3.1.15
   Glycerol 3-phosphate + Octadecanoyl-ACP (n-C18:0ACP) -> 1-octadecanoyl-sn-glycerol 3-phosphate + Acyl carrier protein  (cytosol)
   Genes: NZ_CP075979_1_1901

69. 1-octadecanoyl-sn-glycerol 3-phosphate O-acyltransferase (n-C18:0), EC 2.3.1.51
   1-octadecanoyl-sn-glycerol 3-phosphate + Octadecanoyl-ACP (n-C18:0ACP) -> Acyl carrier protein + 1,2-dioctadecanoyl-sn-glycerol 3-phosphate  (cytosol)
   Genes: NZ_CP075979_1_1486 or NZ_CP075979_1_1582

70. Glycerol-3-phosphate acyltransferase (C18:1), EC 2.3.1.15
   Glycerol 3-phosphate + Cis-octadec-11-enoyl-[acyl-carrier protein] (n-C18:1) -> 1-octadec-11-enoyl-sn-glycerol 3-phosphate + Acyl carrier protein  (cytosol)
   Genes: NZ_CP075979_1_1901

71. 1-octadec-7-enoyl-sn-glycerol 3-phosphate O-acyltransferase (n-C18:1), EC 2.3.1.51
   1-octadec-11-enoyl-sn-glycerol 3-phosphate + Cis-octadec-11-enoyl-[acyl-carrier protein] (n-C18:1) -> Acyl carrier protein + 1,2-dioctadec-11-enoyl-sn-glycerol 3-phosphate  (cytosol)
   Genes: NZ_CP075979_1_1486 or NZ_CP075979_1_1582

72. Glycerol-3-phosphate dehydrogenase (NAD), EC 1.1.1.94
   Glycerol 3-phosphate + Nicotinamide adenine dinucleotide <-> Dihydroxyacetone phosphate + H+ + Nicotinamide adenine dinucleotide - reduced  (cytosol)
   Genes: NZ_CP075979_1_2731

73. Glycerophosphodiester phosphodiesterase (Glycerophosphoserine), EC 3.1.4.46
   Glycerophosphoserine + H2O -> Glycerol 3-phosphate + H+ + L-Serine  (cytosol)
   Genes: NZ_CP075979_1_437

74. Glycerophosphodiester phosphodiesterase (Glycerophosphoinositol), EC 3.1.4.44
   Sn-Glycero-3-phospho-1-inositol + H2O -> Glycerol 3-phosphate + H+ + Myo-Inositol  (cytosol)
   Genes: NZ_CP075979_1_437

75. Lysophospholipase L2 (2-acylglycerophosphoethanolamine, n-C12:0)
   2-Acyl-sn-glycero-3-phosphoethanolamine (n-C12:0) + H2O -> Dodecanoate (n-C12:0) + Sn-Glycero-3-phosphoethanolamine + H+  (cytosol)
   Genes: NZ_CP075979_1_1121

76. Glycerophosphodiester phosphodiesterase (Glycerophosphoethanolamine), EC 3.1.4.46
   Sn-Glycero-3-phosphoethanolamine + H2O -> Ethanolamine + Glycerol 3-phosphate + H+  (cytosol)
   Genes: NZ_CP075979_1_437

77. Lysophospholipase L2 (2-acylglycerophosphoethanolamine, n-C14:0)
   2-Acyl-sn-glycero-3-phosphoethanolamine (n-C14:0) + H2O -> Sn-Glycero-3-phosphoethanolamine + H+ + Tetradecanoate (n-C14:0)  (cytosol)
   Genes: NZ_CP075979_1_1121

78. Lysophospholipase L2 (2-acylglycerophosphoethanolamine, n-C14:1)
   2-Acyl-sn-glycero-3-phosphoethanolamine (n-C14:1) + H2O -> Sn-Glycero-3-phosphoethanolamine + H+ + Tetradecenoate (n-C14:1)  (cytosol)
   Genes: NZ_CP075979_1_1121

79. Lysophospholipase L2 (2-acylglycerophosphoethanolamine, n-C16:0), EC 3.1.1.5
   2-Acyl-sn-glycero-3-phosphoethanolamine (n-C16:0) + H2O -> Sn-Glycero-3-phosphoethanolamine + H+ + Hexadecanoate (n-C16:0)  (cytosol)
   Genes: NZ_CP075979_1_1121 or NZ_CP075979_1_2176

80. Lysophospholipase L2 (2-acylglycerophosphoethanolamine, n-C16:1)
   2-Acyl-sn-glycero-3-phosphoethanolamine (n-C16:1) + H2O -> Sn-Glycero-3-phosphoethanolamine + H+ + Hexadecenoate (n-C16:1)  (cytosol)
   Genes: NZ_CP075979_1_1121

81. Lysophospholipase L2 (2-acylglycerophosphoethanolamine, n-C18:0), EC 3.1.1.5
   2-Acyl-sn-glycero-3-phosphoethanolamine (n-C18:0) + H2O -> Sn-Glycero-3-phosphoethanolamine + H+ + Octadecanoate (n-C18:0)  (cytosol)
   Genes: NZ_CP075979_1_1121 or NZ_CP075979_1_2176

82. Lysophospholipase L2 (2-acylglycerophosphoethanolamine, n-C18:1)
   2-Acyl-sn-glycero-3-phosphoethanolamine (n-C18:1) + H2O -> Sn-Glycero-3-phosphoethanolamine + H+ + Octadecenoate (n-C18:1)  (cytosol)
   Genes: NZ_CP075979_1_1121

83. Lysophospholipase L2 (2-acylglycerophosphoglycerol, n-C12:0)
   2-Acyl-sn-glycero-3-phosphoglycerol (n-C12:0) + H2O -> Dodecanoate (n-C12:0) + Glycerophosphoglycerol + H+  (cytosol)
   Genes: NZ_CP075979_1_1121

84. Glycerophosphodiester phosphodiesterase (Glycerophosphoglycerol), EC 3.1.4.46
   Glycerophosphoglycerol + H2O -> Glycerol + Glycerol 3-phosphate + H+  (cytosol)
   Genes: NZ_CP075979_1_437

85. Lysophospholipase L2 (2-acylglycerophosphoglycerol, n-C14:0)
   2-Acyl-sn-glycero-3-phosphoglycerol (n-C14:0) + H2O -> Glycerophosphoglycerol + H+ + Tetradecanoate (n-C14:0)  (cytosol)
   Genes: NZ_CP075979_1_1121

86. Lysophospholipase L2 (2-acylglycerophosphoglycerol, n-C14:1)
   2-Acyl-sn-glycero-3-phosphoglycerol (n-C14:1) + H2O -> Glycerophosphoglycerol + H+ + Tetradecenoate (n-C14:1)  (cytosol)
   Genes: NZ_CP075979_1_1121

87. Lysophospholipase L2 (2-acylglycerophosphoglycerol, n-C16:0)
   2-Acyl-sn-glycero-3-phosphoglycerol (n-C16:0) + H2O -> Glycerophosphoglycerol + H+ + Hexadecanoate (n-C16:0)  (cytosol)
   Genes: NZ_CP075979_1_1121

88. Lysophospholipase L2 (2-acylglycerophosphoglycerol, n-C16:1)
   2-Acyl-sn-glycero-3-phosphoglycerol (n-C16:1) + H2O -> Glycerophosphoglycerol + H+ + Hexadecenoate (n-C16:1)  (cytosol)
   Genes: NZ_CP075979_1_1121

89. Lysophospholipase L2 (2-acylglycerophosphoglycerol, n-C18:0)
   2-Acyl-sn-glycero-3-phosphoglycerol (n-C18:0) + H2O -> Glycerophosphoglycerol + H+ + Octadecanoate (n-C18:0)  (cytosol)
   Genes: NZ_CP075979_1_1121

90. Lysophospholipase L2 (2-acylglycerophosphoglycerol, n-C18:1)
   2-Acyl-sn-glycero-3-phosphoglycerol (n-C18:1) + H2O -> Glycerophosphoglycerol + H+ + Octadecenoate (n-C18:1)  (cytosol)
   Genes: NZ_CP075979_1_1121

91. Phosphatidate phosphatase (periplasmic, n-C12:0)
   H2O + 1,2-didodecanoyl-sn-glycerol 3-phosphate -> 1,2-Diacyl-sn-glycerol (didodecanoyl, n-C12:0) + Phosphate  (periplasm)

92. Phosphatidate phosphatase (periplasmic, n-C14:0)
   H2O + 1,2-ditetradecanoyl-sn-glycerol 3-phosphate -> 1,2-Diacyl-sn-glycerol (ditetradecanoyl, n-C14:0) + Phosphate  (periplasm)

93. Phosphatidate phosphatase (periplasmic, n-C14:1)
   H2O + 1,2-ditetradec-7-enoyl-sn-glycerol 3-phosphate -> 1,2-Diacyl-sn-glycerol (ditetradec-7-enoyl, n-C14:1) + Phosphate  (periplasm)

94. Phosphatidate phosphatase (periplasmic, n-C16:0), EC 3.1.3.4
   H2O + 1,2-dihexadecanoyl-sn-glycerol 3-phosphate -> 1,2-Diacyl-sn-glycerol (dihexadecanoyl, n-C16:0) + Phosphate  (periplasm)

95. Phosphatidate phosphatase (periplasmic, n-C16:1)
   H2O + 1,2-dihexadec-9-enoyl-sn-glycerol 3-phosphate -> 1,2-Diacyl-sn-glycerol (dihexadec-9-enoyl, n-C16:1) + Phosphate  (periplasm)

96. Phosphatidate phosphatase (periplasmic, n-C18:0)
   H2O + 1,2-dioctadecanoyl-sn-glycerol 3-phosphate -> 1,2-Diacyl-sn-glycerol (dioctadecanoyl, n-C18:0) + Phosphate  (periplasm)

97. Phosphatidate phosphatase (periplasmic, n-C18:1)
   H2O + 1,2-dioctadec-11-enoyl-sn-glycerol 3-phosphate -> 1,2-Diacyl-sn-glycerol (dioctadec-11-enoyl, n-C18:1) + Phosphate  (periplasm)

98. Phosphatidylglycerol phosphate phosphatase (periplasm, n-C14:0), EC 3.1.3.27
   H2O + Phosphatidylglycerophosphate (didodecanoyl, n-C12:0) -> Phosphatidylglycerol (didodecanoyl, n-C12:0) + Phosphate  (periplasm)

99. Phospholipase A1 (phosphatidylglycerol, n-C12:0) (periplasm)
   H2O + Phosphatidylglycerol (didodecanoyl, n-C12:0) -> 2-Acyl-sn-glycero-3-phosphoglycerol (n-C12:0) + Dodecanoate (n-C12:0) + H+  (periplasm)

100. Phosphatidylglycerol phosphate phosphatase (periplasm, n-C14:0)
   H2O + Phosphatidylglycerophosphate (ditetradecanoyl, n-C14:0) -> Phosphatidylglycerol (ditetradecanoyl, n-C14:0) + Phosphate  (periplasm)

101. Phospholipase A1 (phosphatidylglycerol, n-C14:0) (periplasm)
   H2O + Phosphatidylglycerol (ditetradecanoyl, n-C14:0) -> 2-Acyl-sn-glycero-3-phosphoglycerol (n-C14:0) + H+ + Tetradecanoate (n-C14:0)  (periplasm)

102. Phosphatidylglycerol phosphate phosphatase (periplasm, n-C14:1)
   H2O + Phosphatidylglycerophosphate (ditetradec-7-enoyl, n-C14:1) -> Phosphatidylglycerol (ditetradec-7-enoyl, n-C14:1) + Phosphate  (periplasm)

103. Phospholipase A1 (phosphatidylglycerol, n-C14:1) (periplasm)
   H2O + Phosphatidylglycerol (ditetradec-7-enoyl, n-C14:1) -> 2-Acyl-sn-glycero-3-phosphoglycerol (n-C14:1) + H+ + Tetradecenoate (n-C14:1)  (periplasm)

104. Phosphatidylglycerol phosphate phosphatase (periplasm, n-C16:0), EC 3.1.3.27
   H2O + Phosphatidylglycerophosphate (dihexadecanoyl, n-C16:0) -> Phosphatidylglycerol (dihexadecanoyl, n-C16:0) + Phosphate  (periplasm)

105. Phospholipase A1 (phosphatidylglycerol, n-C16:0) (periplasm)
   H2O + Phosphatidylglycerol (dihexadecanoyl, n-C16:0) -> 2-Acyl-sn-glycero-3-phosphoglycerol (n-C16:0) + H+ + Hexadecanoate (n-C16:0)  (periplasm)

106. Phosphatidylglycerol phosphate phosphatase (periplasm, n-C16:1), EC 3.1.3.27
   H2O + Phosphatidylglycerophosphate (dihexadec-9-enoyl, n-C16:1) -> Phosphatidylglycerol (dihexadec-9-enoyl, n-C16:1) + Phosphate  (periplasm)

107. Phospholipase A1 (phosphatidylglycerol, n-C16:1) (periplasm)
   H2O + Phosphatidylglycerol (dihexadec-9-enoyl, n-C16:1) -> 2-Acyl-sn-glycero-3-phosphoglycerol (n-C16:1) + H+ + Hexadecenoate (n-C16:1)  (periplasm)

108. Phosphatidylglycerol phosphate phosphatase (periplasm, n-C18:0), EC 3.1.3.27
   H2O + Phosphatidylglycerophosphate (dioctadecanoyl, n-C18:0) -> Phosphatidylglycerol (dioctadecanoyl, n-C18:0) + Phosphate  (periplasm)

109. Phospholipase A1 (phosphatidylglycerol, n-C18:0) (periplasm)
   H2O + Phosphatidylglycerol (dioctadecanoyl, n-C18:0) -> 2-Acyl-sn-glycero-3-phosphoglycerol (n-C18:0) + H+ + Octadecanoate (n-C18:0)  (periplasm)

110. Phosphatidylglycerol phosphate phosphatase (periplasm, n-C18:1), EC 3.1.3.27
   H2O + Phosphatidylglycerophosphate (dioctadec-11-enoyl, n-C18:1) -> Phosphatidylglycerol (dioctadec-11-enoyl, n-C18:1) + Phosphate  (periplasm)

111. Phospholipase A1 (phosphatidylglycerol, n-C18:1) (periplasm)
   H2O + Phosphatidylglycerol (dioctadec-11-enoyl, n-C18:1) -> 2-Acyl-sn-glycero-3-phosphoglycerol (n-C18:1) + H+ + Octadecenoate (n-C18:1)  (periplasm)

112. Phospholipase A1 (phosphatidylethanolamine, n-C12:0) (periplasm)
   H2O + Phosphatidylethanolamine (didodecanoyl, n-C12:0) -> 2-Acyl-sn-glycero-3-phosphoethanolamine (n-C12:0) + Dodecanoate (n-C12:0) + H+  (periplasm)

113. Phospholipase A1 (phosphatidylethanolamine, n-C14:0) (periplasm)
   H2O + Phosphatidylethanolamine (ditetradecanoyl, n-C14:0) -> 2-Acyl-sn-glycero-3-phosphoethanolamine (n-C14:0) + H+ + Tetradecanoate (n-C14:0)  (periplasm)

114. Phospholipase A1 (phosphatidylethanolamine, n-C14:1) (periplasm)
   H2O + Phosphatidylethanolamine (ditetradec-7-enoyl, n-C14:1) -> 2-Acyl-sn-glycero-3-phosphoethanolamine (n-C14:1) + H+ + Tetradecenoate (n-C14:1)  (periplasm)

115. Phospholipase A1 (phosphatidylethanolamine, n-C16:0) (periplasm), EC 3.1.1.32
   H2O + Phosphatidylethanolamine (dihexadecanoyl, n-C16:0) -> 2-Acyl-sn-glycero-3-phosphoethanolamine (n-C16:0) + H+ + Hexadecanoate (n-C16:0)  (periplasm)

116. Phospholipase A1 (phosphatidylethanolamine, n-C16:1) (periplasm)
   H2O + Phosphatidylethanolamine (dihexadec-9enoyl, n-C16:1) -> 2-Acyl-sn-glycero-3-phosphoethanolamine (n-C16:1) + H+ + Hexadecenoate (n-C16:1)  (periplasm)

117. Phospholipase A1 (phosphatidylethanolamine, n-C18:0) (periplasm), EC 3.1.1.32
   H2O + Phosphatidylethanolamine (dioctadecanoyl, n-C18:0) -> 2-Acyl-sn-glycero-3-phosphoethanolamine (n-C18:0) + H+ + Octadecanoate (n-C18:0)  (periplasm)

118. Phospholipase A1 (phosphatidylethanolamine, n-C18:1) (periplasm)
   H2O + Phosphatidylethanolamine (dioctadec-11-enoyl, n-C18:1) -> 2-Acyl-sn-glycero-3-phosphoethanolamine (n-C18:1) + H+ + Octadecenoate (n-C18:1)  (periplasm)

Subsystem: Glycerophospholipid metabolism